Multi-compartment Sulcia-Clastoptera model (na423/symbiosis_Warburg), a genome-scale metabolic model of an organism or community that the file does not name: subsystems with one or two reactions

Proline metabolism
1. SUL_P5CD, EC 1.2.1.88
   1-Pyrroline-5-carboxylate + 2 H2O + NAD+ → L-Glutamate + H+ + NADH  (sulcia)
   Genes: SMCARI_270
2. SUL_G5SD2, EC 1.2.1.88
   L-Glutamate + 2 H+ + NADH → L-Glutamate 5-semialdehyde + H2O + NAD+  (sulcia)
   Genes: SMCARI_270

Proline Metabolism
1. SUL_GSC
   1-Pyrroline-5-carboxylate + H2O + H+ → L-Glutamate 5-semialdehyde  (sulcia) Closed in the default model.

Aspartate biosynthesis
1. SUL_ASPTA, EC 2.6.1.1
   L-Glutamate + Oxaloacetate ⇌ 2-Oxoglutarate + L-Aspartate  (sulcia)
   Genes: SMCARI_227

Histidine biosynthesis
1. SUL_PRPPS, EC 2.7.6.1
   ATP + alpha-D-Ribose 5-phosphate → AMP + H+ + 5-Phospho-alpha-D-ribose 1-diphosphate  (sulcia)
   Genes: SMCARI_033

Phenylalanine biosynthesis
1. SUL_CHORM, EC 5.4.99.5
   chorismate → Prephenate  (sulcia)
   Genes: SMCARI_217
2. SUL_PPNDH, EC 4.2.1.51
   H+ + Prephenate → CO2 + H2O + Phenylpyruvate  (sulcia)
   Genes: SMCARI_217

Phenylalanine Biosynthesis
1. SUL_PHETA1, EC 2.6.1.58
   L-Glutamate + Phenylpyruvate ⇌ 2-Oxoglutarate + L-Phenylalanine  (sulcia)
   Genes: SMCARI_114

Isoleucine Biosynthesis
1. SUL_ILETA, EC 2.6.1.42
   (S)-3-Methyl-2-oxopentanoate + L-Glutamate → 2-Oxoglutarate + L-Isoleucine  (sulcia)
   Genes: SMCARI_114

Valine Biosynthesis
1. SUL_VALTA, EC 2.6.1.42
   3-Methyl-2-oxobutanoate + L-Glutamate ⇌ 2-Oxoglutarate + L-Valine  (sulcia)
   Genes: SMCARI_114

Phosphopantothenate biosynthesis I
1. SUL_DPR, EC 1.1.1.169
   2-Dehydropantoate + H+ + NADPH → NADP+ + (R)-Pantoate  (sulcia)
   Genes: SMCARI_285

Ubiquinol-8 Biosynthesis
1. SUL_OMBZLM
   2-Octaprenyl-6-methoxy-1,4-benzoquinol + S-Adenosyl-L-methionine → 2-Octaprenyl-3-methyl-6-methoxy- 1,4-benzoquinol + S-Adenosyl-L-homocysteine + H+  (sulcia)
   Genes: SMCARI_235

Octaprenyl Diphosphate Biosynthesis
1. SUL_OCTDPS
   Farnesyl diphosphate + 5 Isopentenyl diphosphate → all-trans-Octaprenyl diphosphate + 5 Diphosphate  (sulcia)
   Genes: SMCARI_088

Demethylmenaquinol-8 Biosynthesis
1. SUL_DHNAOT4, EC 2.5.1.74
   1,4-Dihydroxy-2-naphthoate + H+ + all-trans-Octaprenyl diphosphate → 2-Demethylmenaquinol 8 + CO2 + Diphosphate  (sulcia)
   Genes: SMCARI_153

Menaquinol-8 Biosynthesis
1. SUL_AMMQLT8, EC 2.1.1.163
   2-Demethylmenaquinol 8 + S-Adenosyl-L-methionine → S-Adenosyl-L-homocysteine + H+ + Menaquinol 8  (sulcia)
   Genes: SMCARI_235

Pyruvate metabolism
1. SUL_PTAr, EC 2.3.1.8
   Acetyl-CoA + Phosphate ⇌ Acetyl phosphate + CoA  (sulcia)
   Genes: SMCARI_123
2. SUL_ACK, EC 2.7.2.1
   Acetyl phosphate + ADP → Acetate + ATP  (sulcia)
   Genes: SMCARI_124

Anaplerotic Reactions
1. SUL_ME2, EC 1.1.1.39, 1.1.1.40
   L-Malate + NADP+ → CO2 + NADPH + Pyruvate  (sulcia)
   Genes: SMCARI_161

Sedoheptulose Bisphosphate Bypass
1. SUL_PFK_3, EC 2.7.1.11
   ATP + Sedoheptulose 7-phosphate → ADP + H+ + Sedoheptulose 1,7-bisphosphate  (sulcia)
   Genes: SMCARI_278
2. SUL_FBA3, EC 4.1.2.13
   Sedoheptulose 1,7-bisphosphate ⇌ Dihydroxyacetone phosphate + D-Erythrose 4-phosphate  (sulcia)
   Genes: SMCARI_230

Fatty Acid Elongation-Saturated
1. SUL_3OAS100, EC 2.3.1.179
   H+ + Malonyl-[acyl-carrier protein] + Octanoyl-ACP (n-C8:0ACP) → 3-Oxodecanoyl-[acyl-carrier protein] + acyl carrier protein + CO2  (sulcia)
   Genes: SMCARI_015

Lipoate Biosynthesis and Incorporation
1. SUL_LIPOCT, EC 2.3.1.181
   H+ + Octanoyl-ACP (n-C8:0ACP) → acyl carrier protein + octanoate (protein bound)  (sulcia)
   Genes: SMCARI_001
2. SUL_LIPOS, EC 2.8.1.8
   [4Fe-4S] iron-sulfur cluster + 2 S-Adenosyl-L-methionine + H+ + NAD+ + octanoate (protein bound) → [2Fe-2S] iron-sulfur cluster + 2 5'-Deoxyadenosine + 2 Fe2+ + lipoate (protein bound) + 2 L-Methionine + NADH  (sulcia)
   Genes: SMCARI_167

Biomass
1. SUL_biomass
   5e-05 [2Fe-2S] iron-sulfur cluster + 5e-05 acyl carrier protein + 5e-05 Acetyl-CoA + 0.320805 L-Alanine + 0.001 AMP + 0.215949 L-Arginine + 0.272389 L-Asparagine + 0.283343 L-Aspartate + 45.7266 ATP + 6e-06 CoA + 0.126 CTP + 0.032312 L-Cysteine + 0.039317 dATP + 0.010388 dCTP + 0.010388 dGTP + 0.039317 dTTP + 0.160703 L-Glutamine + 0.379013 L-Glutamate + 0.321639 Glycine + 0.203 GTP + 39.2862 H2O + 0.082 L-Histidine + 0.43019 L-Isoleucine + 0.428144 L-Leucine + 0.438811 L-Lysine + 0.145952 L-Methionine + 0.00215 NAD+ + 5e-05 NADH + 0.00013 NADP+ + 0.0004 NADPH + 0.155987 L-Phenylalanine + 0.154152 L-Proline + 0.329826 L-Serine + 3e-06 Succinyl-CoA + 5e-05 Thiamine diphosphate + 0.25236 L-Threonine + 0.031072 L-Tryptophan + 0.129095 L-Tyrosine + 0.136 UTP + 0.361047 L-Valine → 45.5608 ADP + 45.5608 H+ + 45.5608 Phosphate + 0.7302 Diphosphate  (sulcia)
2. CLA_biomass
   0.546844 L-Alanine + 0.48187 L-Arginine + 0.22672 L-Asparagine + 0.292582 L-Aspartate + 27.3987 ATP + 5e-05 Biotin + 5e-05 CoA + 0.142524 L-Cysteine + 5e-05 FAD + 5e-05 Reduced FMN + 0.270784 L-Glutamine + 0.43239 L-Glutamate + 0.459706 Glycine + 5e-05 Reduced glutathione + 27.3987 H2O + 5e-05 Heme O + 0.13081 L-Histidine + 0.277646 L-Isoleucine + 0.465464 L-Leucine + 0.458674 L-Lysine + 0.105725 L-Methionine + 5e-05 NAD+ + 5e-05 NADH + 5e-05 NADP+ + 5e-05 NADPH + 0.209989 L-Phenylalanine + 0.42097 L-Proline + 5e-05 Pyridoxal 5'-phosphate + 5e-05 Riboflavin + 0.512923 L-Serine + 5e-05 5,6,7,8-Tetrahydrofolate + 5e-05 Thiamine diphosphate + 0.346299 L-Threonine + 0.059086 L-Tryptophan + 0.183594 L-Tyrosine + 0.338305 L-Valine → 27.3987 ADP + 27.3987 H+ + 27.3987 Phosphate  (clastoptera)

Sulfate Assimilation
1. CLA_SADT2, EC 2.7.7.4
   ATP + GTP + H2O + Sulfate → Adenosine 5'-phosphosulfate + GDP + Phosphate + Diphosphate  (clastoptera)
2. CLA_ADSK, EC 2.7.1.25
   Adenosine 5'-phosphosulfate + ATP → ADP + H+ + 3'-Phosphoadenylyl sulfate  (clastoptera)

Sulfur Metabolism
1. CLA_BPNT2, EC 3.1.3.7
   H2O + 3'-Phosphoadenylyl sulfate → Adenosine 5'-phosphosulfate + Phosphate  (clastoptera)

Cysteine Metabolism
1. CLA_BPNT, EC 3.1.3.7
   H2O + Adenosine 3',5'-bisphosphate → AMP + Phosphate  (clastoptera)
2. CLA_CYSTS, EC 4.2.1.22
   L-Homocysteine + L-Serine → L-Cystathionine + H2O  (clastoptera)

Alanine Biosynthesis
1. CLA_ALATA_L, EC 2.6.1.2
   L-Glutamate + Pyruvate ⇌ 2-Oxoglutarate + L-Alanine  (clastoptera)

Methionine metabolism
1. CLA_METAT, EC 2.5.1.6
   ATP + H2O + L-Methionine → S-Adenosyl-L-methionine + Phosphate + Diphosphate  (clastoptera)

Tyrosine biosynthesis
1. CLA_PHETHPTOX, EC 1.14.16.1
   O2 + L-Phenylalanine + Tetrahydrobiopterin → 6,7-Dihydrobiopterin + H2O + L-Tyrosine  (clastoptera)

Proline Degradation
1. CLA_PROD2, EC 1.5.5.2
   FAD + L-Proline → 1-Pyrroline-5-carboxylate + FADH2 + H+  (clastoptera)

Glycine, serine and threonine metabolism
1. CLA_GHMT2r, EC 2.1.2.1
   L-Serine + 5,6,7,8-Tetrahydrofolate ⇌ Glycine + H2O + 5,10-Methylenetetrahydrofolate  (clastoptera)

Methionine Metabolism
1. CLA_AHCi, EC 3.3.1.1
   S-Adenosyl-L-homocysteine + H2O → Adenosine + L-Homocysteine  (clastoptera)

Cysteine Biosynthesis
1. CLA_CYSTGL, EC 4.4.1.1
   L-Cystathionine + H2O ⇌ 2-Oxobutanoate + L-Cysteine + Ammonium  (clastoptera)

Methionine Biosynthesis
1. CLA_HCYSMT, EC 2.1.1.10
   S-Adenosyl-L-methionine + L-Homocysteine → S-Adenosyl-L-homocysteine + H+ + L-Methionine  (clastoptera)

Threonine Degradation
1. CLA_THRD_L, EC 4.3.1.19
   L-Threonine → 2-Oxobutanoate + Ammonium  (clastoptera)

Serine Metabolism
1. CLA_THRAL, EC 4.3.1.19
   Ammonium + Pyruvate → L-Serine  (clastoptera)

B-alanine metabolism
1. CLA_ASP1DC, EC 4.1.1.15
   L-Aspartate + H+ → beta-Alanine + CO2  (clastoptera)

Vitamin B5 (pantothenate) biosynthesis
1. CLA_PANTS, EC 6.3.2.1
   beta-Alanine + ATP + (R)-Pantoate → AMP + H+ + (R)-Pantothenate + Diphosphate  (clastoptera)
2. CLA_PNTK, EC 2.7.1.33
   ATP + (R)-Pantothenate → D-4'-Phosphopantothenate + ADP + H+  (clastoptera)

Nucleotide Salvage Pathway
1. CLA_ADNK, EC 2.7.1.20
   Adenosine + ATP ⇌ ADP + AMP + H+  (clastoptera)

Adenine and Adenosine Salvage
1. CLA_ADPT, EC 2.4.2.7
   Adenine + 5-Phospho-alpha-D-ribose 1-diphosphate → AMP + Diphosphate  (clastoptera)